Cardiolipin Biosynthesis CL(i-12:0/a-25:0/i-19:0/i-15:0) (SMP0050980, PW051888)

Organism: Homo sapiens
Category: Disease

Summary:
Cardiolipin (CL) is an important component of the inner mitochondrial membrane where it constitutes about 20% of the total lipid composition. It is essential for the optimal function of numerous enzymes that are involved in mitochondrial energy metabolism. (Wikipedia) Cardiolipin biosynthesis occurs mainly in the mitochondria, but there also exists an alternative synthesis route for CDP-diacylglycerol that takes place in the endoplasmic reticulum. This second route may supplement this pathway. All membrane-localized enzymes are coloured dark green in the image. First, dihydroxyacetone phosphate (or glycerone phosphate) from glycolysis is used by the cytosolic enzyme glycerol-3-phosphate dehydrogenase [NAD(+)] to synthesize sn-glycerol 3-phosphate. Second, the mitochondrial outer membrane enzyme glycerol-3-phosphate acyltransferase esterifies an acyl-group to the sn-1 position of sn-glycerol 3-phosphate to form 1-acyl-sn-glycerol 3-phosphate (lysophosphatidic acid or LPA). Third, the enzyme 1-acyl-sn-glycerol-3-phosphate acyltransferase converts LPA into phosphatidic acid (PA or 1,2-diacyl-sn-glycerol 3-phosphate) by esterifying an acyl-group to the sn-2 position of the glycerol backbone. PA is then transferred to the inner mitochondrial membrane to continue cardiolipin synthesis. Fourth, magnesium-dependent phosphatidate cytidylyltransferase catalyzes the conversion of PA into CDP-diacylglycerol. Fifth, CDP-diacylglycerol--glycerol-3-phosphate 3-phosphatidyltransferase synthesizes phosphatidylglycerophosphate (PGP). Sixth, phosphatidylglycerophosphatase and protein-tyrosine phosphatase dephosphorylates PGP to form phosphatidylglycerol (PG). Last, cardiolipin synthase catalyzes the synthesis of cardiolipin by transferring a phosphatidyl group from a second CDP-diacylglycerol to PG. It requires a divalent metal cation cofactor. Newly synthesized cardiolipins undergo remodeling, a process carried out by the enzyme tafazzin. A mutated tafazzin gene disrupts this post-synthetic remodeling and causes Barth syndrome (BTHS), an X-linked human disease (PMID: 16973164). BTHS patients seem to lack acyl specificity and consequently, many potential cardiolipin species can exist (PMID: 16226238).

Proteins:
Phosphatidate cytidylyltransferase 2 (CDS2, O95674); Cardiolipin synthase (CRLS1, Q9UJA2); CDP-diacylglycerol--glycerol-3-phosphate 3-phosphatidyltransferase, mitochondrial (PGS1, Q32NB8); Glycerol-3-phosphate acyltransferase 1, mitochondrial (GPAM, Q9HCL2); Glycerol-3-phosphate dehydrogenase [NAD(+)], cytoplasmic (GPD1, P21695); Phosphatidylglycerophosphatase and protein-tyrosine phosphatase 1 (PTPMT1, Q8WUK0); 1-acyl-sn-glycerol-3-phosphate acyltransferase epsilon (AGPAT5, Q9NUQ2)

Metabolites:
Anteisopentacosanoyl-CoA; CDP-DG(i-12:0/a-25:0); CDP-DG(i-19:0/i-15:0); CL(i-12:0/a-25:0/i-19:0/i-15:0); Coenzyme A; Cytidine monophosphate; Cytidine triphosphate; Dihydroxyacetone phosphate; Glycerol 3-phosphate; Hydrogen Ion; Isododecanoyl-CoA; LPA(i-12:0/0:0); NAD; NADH; PA(i-12:0/a-25:0); PG(i-12:0/a-25:0); PGP(i-12:0/a-25:0); Phosphate; Pyrophosphate; Water

Reactions and transport:
1. NADH + Dihydroxyacetone phosphate + Hydrogen Ion => NAD + Glycerol 3-phosphate; catalysed by Glycerol-3-phosphate dehydrogenase [NAD(+)], cytoplasmic (GPD1)
2. Isododecanoyl-CoA + Glycerol 3-phosphate => Coenzyme A + LPA(i-12:0/0:0); catalysed by Glycerol-3-phosphate acyltransferase 1, mitochondrial (GPAM)
3. LPA(i-12:0/0:0) + Anteisopentacosanoyl-CoA => Coenzyme A + PA(i-12:0/a-25:0); catalysed by 1-acyl-sn-glycerol-3-phosphate acyltransferase epsilon (AGPAT5)
4. PA(i-12:0/a-25:0) + Cytidine triphosphate => CDP-DG(i-12:0/a-25:0) + Pyrophosphate; catalysed by Phosphatidate cytidylyltransferase 2 (CDS2); EC 2.7.7.41
5. CDP-DG(i-12:0/a-25:0) + Glycerol 3-phosphate => Cytidine monophosphate + PGP(i-12:0/a-25:0); catalysed by CDP-diacylglycerol--glycerol-3-phosphate 3-phosphatidyltransferase, mitochondrial (PGS1); EC 2.7.8.5
6. Water + PGP(i-12:0/a-25:0) => PG(i-12:0/a-25:0) + Phosphate; catalysed by Phosphatidylglycerophosphatase and protein-tyrosine phosphatase 1 (PTPMT1)
7. PG(i-12:0/a-25:0) + CDP-DG(i-19:0/i-15:0) => Cytidine monophosphate + CL(i-12:0/a-25:0/i-19:0/i-15:0); catalysed by Cardiolipin synthase (CRLS1)

Linked pathways:
Glycolysis via Dihydroxyacetone phosphate

References:
PMID 16678169, PMID 21173190, PMID 22409430, PMID 18238778, PMID 16460752, PMID 24549054, PMID 7772607, PMID 14702039, PMID 17974005